Tryptophan metabolism in an organism or community that the file does not name
Subsystem of eciCHO3595_unblocked (LewisLabUCSD/iCHO3K), a genome-scale metabolic model of an organism or community that the file does not name. It holds 53 reactions and 63 genes.
The model file names no subsystems; reactions are grouped by the subsystem or pathway that their identifiers have in BiGG, VMH, KEGG or MetaCyc, so a group may be only a fragment of its pathway.

- 2-oxoglutarate + 3-hydroxy-l-kynurenine -> l-glutamate(1-) + 4-(2-amino-3-hydroxyphenyl)-2,4-dioxobutanoate in the mitochondrion. 3-Hydroxy-L-kynurenine:2-oxoglutarate aminotransferase (EC 2.6.1.7), encoded by G_100762838 or G_100771752 or G_100771070 or G_100769821.
- 4-(2-amino-3-hydroxyphenyl)-2,4-dioxobutanoate <-> h2o + xanthurenic acid in the mitochondrion. Spontaneous reaction, no gene assigned.
- H+ + 5-hydroxykynurenine -> co2 + 5-hydroxykynurenamine in the cytosol. 5-Hydroxykynurenamine decarboxy-lyase (EC 4.1.1.28), encoded by G_100761742.
- o2 + 5-hydroxykynurenamine -> ammonium + hydrogen peroxide + 4,6-dihydroxyquinoline in the cytosol. 5-Hydroxykynurenamine:oxygen oxidoreductase(deaminating)(flavin-containing) (EC 1.4.3.4), encoded by G_100760815 or G_100759648.
- h2o + NAD+ + indole 3 acetaldehyde c10h9no -> 2 H+ + NADH + indole 3 acetate c10h8no2 in the mitochondrion. aldehyde dehydrogenase (indole-3-acetaldehyde, NAD), mitochondrial (EC 1.2.1.3), encoded by G_100765516 or G_100764994 or G_100772225.
- H+ + FAD + glutaryl coenzyme a -> co2 + FADH2 + crotonoyl-coa in the mitochondrion. glutaryl-CoA dehydrogenase (mitochondria) (EC 1.3.8.6, 1.3.99.7), encoded by G_100757019.
- (s)-3-hydroxybutanoyl-coa <-> h2o + crotonoyl-coa in the mitochondrion. 3-hydroxyacyl-CoA dehydratase (3-hydroxybutanoyl-CoA) (mitochondria) (EC 4.2.1.150, 4.2.1.17, 4.2.1.55), encoded by G_100774025 or (G_100757947 and G_100758239) or G_100754654.
- H+ + ubiquinone-10 + glutaryl coenzyme a <-> co2 + ubiquinol-10 + crotonoyl-coa in the mitochondrion. Glutaryl Coenzyme A: (Acceptor) 2, 3-Oxidoreductase (Decarboxylating), encoded by G_100757019.
- H+ + NADH + acetoacetyl-coa <-> NAD+ + (s)-3-hydroxybutanoyl-coa in the mitochondrion. 3-hydroxyacyl-CoA dehydrogenase (acetoacetyl-CoA) (mitochondria) (EC 1.1.1.35), encoded by G_100757689 or G_100761491 or (G_100757947 and G_100758239).
- H+ + NADH + acetoacetyl-coa <-> NAD+ + (s)-3-hydroxybutanoyl-coa in the peroxisome. 3-hydroxyacyl-CoA dehydrogenase (acetoacetyl-CoA) (peroxisome) (EC 1.1.1.35), encoded by G_100754698 or G_103161104.
- (s)-3-hydroxybutanoyl-coa <-> h2o + crotonoyl-coa in the peroxisome. 3-hydroxyacyl-CoA dehydratase (3-hydroxybutanoyl-CoA) (perioxisome) (EC 4.2.1.150, 4.2.1.17, 4.2.1.55), encoded by G_100754698 or G_103161104 or G_100768055.
- 2-oxoglutarate + l-kynurenine -> l-glutamate(1-) + 4-(2-aminophenyl)-2,4-dioxobutanoate in the mitochondrion. L-Kynurenine:2-oxoglutarate aminotransferase, mitochondrial (EC 2.6.1.7), encoded by G_100762838 or G_100771752 or G_100771070 or G_100769821.
- 4-(2-aminophenyl)-2,4-dioxobutanoate <-> h2o + kynurenate in the mitochondrion. 4-(2-Aminophenyl)-2,4-dioxobutanoate dehydratase (mitochondrial), no gene assigned.
- H+ + l-tryptophan -> co2 + tryptamine cytosol in the cytosol. L-Tryptophan decarboxy-lyase (EC 4.1.1.28), encoded by G_100761742.
- h2o + o2 + tryptamine cytosol -> ammonium + hydrogen peroxide + indole 3 acetaldehyde c10h9no in the cytosol. Tryptamine:oxygen oxidoreductase(deaminating)(flavin-containing) (EC 1.4.3.21, 1.4.3.22, 1.4.3.4), encoded by G_100759648 or G_100763954 or G_100760815 or G_100762635.
- h2o + NAD+ + indole 3 acetaldehyde c10h9no -> 2 H+ + NADH + indole 3 acetate c10h8no2 in the cytosol. aldehyde dehydrogenase (indole-3-acetaldehyde, NAD) (EC 1.2.1.3), encoded by G_100756470 or G_100757371 or G_100756509 or G_100772304 or G_100757658 or G_100763332 or G_100772304 or G_100755596 or G_100761706 or G_100768367 or G_100768654 or G_100772304 or G_100758951 or G_100768227.
- o2 + melatn c -> formyl-n-acetyl-5-methoxykynurenamine in the cytosol. Melatonin:oxygen 2,3-dioxygenase (indole-decyclizing) (EC 1.13.11.52), encoded by G_100754111 or G_100754402.
- 4 H+ + 3 melatn c + 4 superoxide anion <-> 2 h2o + 3 formyl-n-acetyl-5-methoxykynurenamine in the cytosol. RE2439, no gene assigned.
- H+ + o2 + NADPH + melatn c -> h2o + NADP+ + 6hoxmelatn c in the cytosol. Melatonin:NADP oxidoreductase, encoded by (G_100753681 or G_100751269 or G_100759241 or G_100755851 or G_100754177) and G_107976996.
- h2o + melatn c <-> 2 H+ + 6hoxmelatn c in the cytosol. RE2426, no gene assigned.
- NADP+ + 5-hydroxytryptophol <-> H+ + NADPH + 5-hydroxyindoleacetaldehyde in the cytosol. RE1711, no gene assigned.
- h2o + o2 + 5-hydroxyindoleacetaldehyde -> H+ + hydrogen peroxide + 5-hydroxyindoleacetate in the cytosol. 5-Hydroxyindoleacetaldehyde:oxygen oxidoreductase (EC 1.2.3.1), encoded by G_100759157 or G_100760212 or G_100765484 or G_113830655 or G_100760504.
- h2o + NAD+ + 5-hydroxyindoleacetaldehyde <-> 2 H+ + NADH + 5-hydroxyindoleacetate in the cytosol. 5-Hydroxyindoleacetaldehyde:NAD+ oxidoreductase Tryptophan metabolism EC:1.2.1.3, encoded by G_100756509 or G_100757658 or G_100765516.
- s-adenosyl-l-methionine + 5-hydroxyindoleacetate -> H+ + s-adenosyl-l-homocysteine + 5-methoxyindoleacetate in the cytosol. S-Adenosyl-L-Methionine:N-Acetylserotonin O-Methyltransferase (EC 2.1.1.4), encoded by G_113838540.
- NAD+ + 5-hydroxytryptophol <-> H+ + NADH + 5-hydroxyindoleacetaldehyde in the cytosol. RE1711 (EC 1.1.1.1), encoded by G_100767633 or G_100773005 or G_100756617.
- s-adenosyl-l-methionine + 5-hydroxytryptophol -> H+ + s-adenosyl-l-homocysteine + 5-methoxytryptophol in the cytosol. RE2562, no gene assigned.
- o2 + l-tryptophan + tetrahydrobiopterin -> tetrahydrobiopterin-4a-carbinolamine + 5-hydroxy-l-tryptophan in the cytosol. L-Tryptophan,tetrahydrobiopterin:oxygen oxidoreductase (5-hydroxylating), encoded by G_100767923 or G_100763947.
- H+ + 5-hydroxy-l-tryptophan -> co2 + serotonin in the cytosol. 5-Hydroxy-L-tryptophan decarboxy-lyase (EC 4.1.1.28), encoded by G_100761742.
- h2o + o2 + serotonin -> ammonium + hydrogen peroxide + 5-hydroxyindoleacetaldehyde in the cytosol. 5-Hydroxytryptamine:oxygen oxidoreductase(deaminating)(flavin-containing) (EC 1.4.3.21, 1.4.3.22, 1.4.3.4), encoded by G_100760815 or G_100759648.
- o2 + serotonin -> formyl-5-hydroxykynurenamine in the cytosol. 5-Hydroxytryptamine:oxygen 2,3-dioxygenase (indole-decyclizing) (EC 1.13.11.52), encoded by G_100754111 or G_100754402.
- o2 + 5-hydroxy-l-tryptophan -> 5-hydroxy-n-formylkynurenine in the cytosol. 5-Hydroxy-L-tryptophan:oxygen 2,3-dioxygenase (indole-decyclizing) (EC 1.13.11.52), encoded by G_100754111 or G_100754402.
- o2 + l-tryptophan -> l formylkynurenine c11h12n2o4 in the cytosol. L-Tryptophan:oxygen 2,3-oxidoreductase (decyclizing) (EC 1.13.11.11, 1.13.11.52), encoded by G_100768126 or G_100754111 or G_100754402.
- h2o + l formylkynurenine c11h12n2o4 -> H+ + formate + l-kynurenine in the cytosol. N-Formyl-L-kynurenine amidohydrolase (EC 3.5.1.9), encoded by G_100773211.
- h2o + l-kynurenine -> H+ + l-alanine + anthranilate in the cytosol. kynureninase (EC 3.7.1.3), encoded by G_100771448.
- h2o + n-formylanthranilate <-> H+ + formate + anthranilate in the cytosol. N-Formylanthranilate amidohydrolase, encoded by G_100773211.
- H+ + o2 + NADPH + l-kynurenine -> h2o + NADP+ + 3 hydroxy l kynurenine c10h12n2o4 in the cytosol. kynurenine 3-monooxygenase (EC 1.14.13.9), encoded by G_100772925.
- 2-oxoglutarate + 3 hydroxy l kynurenine c10h12n2o4 -> l-glutamate(1-) + 4-(2-amino-3-hydroxyphenyl)-2,4-dioxobutanoate in the cytosol. 3-Hydroxy-L-kynurenine:2-oxoglutarate aminotransferase (EC 2.6.1.7), encoded by G_107979660 or G_100769821.
- 4-(2-amino-3-hydroxyphenyl)-2,4-dioxobutanoate <-> h2o + xanthurenic acid in the cytosol. Spontaneous reaction, no gene assigned.
- 2-oxoglutarate + 3 hydroxy l kynurenine c10h12n2o4 <-> h2o + l-glutamate(1-) + xanthurenic acid in the cytosol. Kynurenine-Oxoglutarate Transaminase, encoded by G_100769821 or G_100771070 or G_100771752.
- 2-oxoglutarate + l-kynurenine <-> h2o + l-glutamate(1-) + 4-hydroxy-2-quinolinecarboxylic acid in the cytosol. Kynurenine-Oxoglutarate Transaminase, encoded by G_100769821 or G_100771070 or G_100771752.
- 4-(2-aminophenyl)-2,4-dioxobutanoate <-> h2o + 4-hydroxy-2-quinolinecarboxylic acid in the cytosol. 4-(2-Aminophenyl)-2,4-dioxobutanoate dehydratase, no gene assigned.
- H+ + 3 hydroxy l kynurenine c10h12n2o4 -> co2 + 3-hydroxykynurenamine in the cytosol. 3-Hydroxykynurenamine decarboxy-lyase (EC 4.1.1.-), encoded by G_100761742.
- o2 + 3-hydroxykynurenamine -> ammonium + hydrogen peroxide + quinoline-4,8-diol in the cytosol. 3-Hydroxykynurenamine:oxygen oxidoreductase(deaminating)(flavin-containing) (EC 1.4.3.4), encoded by G_100760815 or G_100759648.
- h2o + 3 hydroxy l kynurenine c10h12n2o4 -> l-alanine + 3 hydroxyanthranilate c7h7no3 in the cytosol. 3-Hydroxy-L-kynurenine hydrolase (EC 3.7.1.3), encoded by G_100771448.
- o2 + 3 hydroxyanthranilate c7h7no3 -> H+ + 2 amino 3 carboxymuconate semialdehyde c7h6no5 in the cytosol. 3-hydroxyanthranilate 3,4-dioxygenase (EC 1.13.11.6), encoded by G_100759566.
- H+ + 2 amino 3 carboxymuconate semialdehyde c7h6no5 -> co2 + 2-aminomuconate 6-semialdehyde in the cytosol. picolinic acid decarboxylase (EC 4.1.1.45), encoded by G_100771266.
- h2o + NAD+ + 2-aminomuconate 6-semialdehyde <-> 2 H+ + NADH + 2-aminomuconate in the cytosol. 2-Aminomuconate semialdehyde:NAD+ 6-oxidoreductase Tryptophan metabolism EC:1.2.1.32, no gene assigned.
- H+ + h2o + NADPH + 2-aminomuconate -> ammonium + NADP+ + 2 oxoadipate c6h6o5 in the cytosol. 2-aminomuconate reductase (EC 1.5.1.-), no gene assigned.
- 2-oxoglutarate [mitochondrion] + 2 oxoadipate c6h6o5 [cytosol] <-> 2-oxoglutarate [cytosol] + 2 oxoadipate c6h6o5 [mitochondrion]. 2-oxoadipate shuttle (cytosol/mitochondria), encoded by G_100756680.
- 2-oxoglutarate + l-kynurenine -> l-glutamate(1-) + 4-(2-aminophenyl)-2,4-dioxobutanoate in the cytosol. L-Kynurenine:2-oxoglutarate aminotransferase (EC 2.6.1.7), encoded by G_107979660 or G_100769821.
- 2 amino 3 carboxymuconate semialdehyde c7h6no5 -> H+ + h2o + quinolinic acid in the cytosol. Quinolinate Synthase (Eukaryotic), no gene assigned.
- h2o + l formylkynurenine c11h12n2o4 -> H+ + l-alanine + n-formylanthranilate in the cytosol. L-Formylkynurenine hydrolase (EC 3.7.1.3), encoded by G_100771448.
- h2o + o2 + l-tryptophan -> ammonium + hydrogen peroxide + indolepyruvate in the cytosol. L-Tryptophan oxidase (EC 1.4.3.2), encoded by G_100753207 or G_100773063.